One subsystem of Lactobacillus reuteri strain 601g (Tjmoutinho/Lactobacillus), a genome-scale metabolic model of Limosilactobacillus reuteri: 9 reactions and 6 genes.
The model file names no subsystems; reactions are grouped by the subsystem or pathway that their identifiers have in BiGG, VMH, KEGG or MetaCyc, so a group may be only a fragment of its pathway.

1. sn-Glycero-3-phosphocholine glycerophosphohydrolase, EC 3.1.4.2, 3.1.4.46
   H2O + Glycerophosphocholine -> H+ + Glycerol-3-phosphate + Choline  (cytosol)
   Genes: 1598_._320_._peg_._472

2. sn-Glycerol-3-phosphate:NADP+ 2-oxidoreductase, EC 1.1.1.94
   NADP + Glycerol-3-phosphate <-> NADPH + H+ + Glycerone-phosphate  (cytosol)
   Genes: 1598_._320_._peg_._1292 or 1598_._320_._peg_._1292

3. sn-Glycerol-3-phosphate:NAD+ 2-oxidoreductase, EC 1.1.1.8, 1.1.1.94
   NAD + Glycerol-3-phosphate <-> NADH + H+ + Glycerone-phosphate  (cytosol)
   Genes: 1598_._320_._peg_._1292 or 1598_._320_._peg_._1292

4. Acyl-CoA:glycerone-phosphate O-acyltransferase, EC 2.3.1.42
   Glycerone-phosphate + Acyl-CoA <-> CoA + Acylglycerone phosphate  (cytosol)
   Genes: 1598_._320_._peg_._1186

5. CTP:sn-glycerol-3-phosphate cytidylyltransferase, EC 2.7.7.39
   CTP + Glycerol-3-phosphate -> PPi + CDPglycerol  (cytosol)

6. ATP:choline phosphotransferase, EC 2.7.1.32
   ATP + Choline <-> ADP + H+ + Phosphocholine  (cytosol)
   Genes: 1598_._320_._peg_._1594

7. CTP:ethanolamine-phosphate cytidylyltransferase, EC 2.7.7.14
   CTP + Phosphoethanolamine <-> PPi + CDPethanolamine  (cytosol)
   Genes: 1598_._320_._peg_._2170

8. sn-Glycero-3-phosphoethanolamine glycerophosphohydrolase, EC 3.1.4.2, 3.1.4.46
   H2O + Glycerophosphoethanolamine -> H+ + Glycerol-3-phosphate + Aminoethanol  (cytosol)
   Genes: 1598_._320_._peg_._472

9. ethanolamine ammonia-lyase (acetaldehyde-forming), EC 4.3.1.7
   Aminoethanol -> NH3 + Acetaldehyde  (cytosol)
   Genes: 1598_._320_._peg_._526

Genes: 1598_._320_._peg_._526, 1598_._320_._peg_._1292, 1598_._320_._peg_._472, 1598_._320_._peg_._2170, 1598_._320_._peg_._1594, 1598_._320_._peg_._1186

Subsystem: Glycerophospholipid metabolism